A KEGG organism pathway
Organism: Bacillus pacificus (Prokaryotes > Bacteria > Bacilli > Bacillus)
Projected from a reference pathway through KEGG orthologs, so not all of it need apply to this organism.
Only part of this genome's gene assignments is listed here. (part 7 of 8)

Further reactions
- Links Menaquinol and Menaquinone. 2 Menaquinol + Oxygen + n H+ <=> 2 Menaquinone + 2 H2O + n H+ (R09492, EC 7.1.1.5). Catalysed by cytochrome aa3-600 menaquinol oxidase subunit II: LMD38_22540; cytochrome aa3-600 menaquinol oxidase subunit I: qoxB (LMD38_22545); cytochrome aa3-600 menaquinol oxidase subunit III: qoxC (LMD38_22550); cytochrome aa3-600 menaquinol oxidase subunit IV: qoxD (LMD38_22555).
- Menaquinone <=> Menaquinol. Menaquinone + H+ + NADH <=> Menaquinol + NAD+ (R02964, EC 1.6.5.2). Catalysed by NAD(P)H dehydrogenase (quinone): LMD38_02030, LMD38_10475.
- 2-Polyprenyl-6-methoxy-1,4-benzoquinone <=> 2-Polyprenyl-3-methyl-6-methoxy-1,4-benzoquinone. 2-Polyprenyl-6-methoxy-1,4-benzoquinone + S-Adenosyl-L-methionine <=> 2-Polyprenyl-3-methyl-6-methoxy-1,4-benzoquinone + S-Adenosyl-L-homocysteine (R08774). Catalysed by demethylmenaquinone methyltransferase / 2-methoxy-6-polyprenyl-1,4-benzoquinol methylase: menG.
- Links Ubiquinol and Ubiquinone. 2 Ubiquinol + Oxygen + 4 H+ <=> 2 Ubiquinone + 2 H2O + 4 H+ (R11325, EC 7.1.1.7). Catalysed by cytochrome bd ubiquinol oxidase subunit I: cydA (LMD38_00765), cydA (LMD38_02890), cydA (LMD38_16900); cytochrome bd ubiquinol oxidase subunit II: LMD38_00760, cydB (LMD38_02885), LMD38_07215, cydB (LMD38_16895).
- L-Homocysteine <=> Hydrogen sulfide. L-Homocysteine + H2O <=> Hydrogen sulfide + Ammonia + 2-Oxobutanoate (R01283, EC 4.4.1.2). Catalysed by cystathionine gamma-lyase / homocysteine desulfhydrase: LMD38_05145.
- meso-2,6-Diaminoheptanedioate <=> UDP-N-acetylmuramoyl-L-alanyl-gamma-D-glutamyl-meso-2,6-diaminopimelate. ATP + UDP-N-acetylmuramoyl-L-alanyl-D-glutamate + meso-2,6-Diaminoheptanedioate <=> ADP + Orthophosphate + UDP-N-acetylmuramoyl-L-alanyl-gamma-D-glutamyl-meso-2,6-diaminopimelate (R02788, EC 6.3.2.13). Catalysed by UDP-N-acetylmuramoyl-L-alanyl-D-glutamate--2,6-diaminopimelate ligase: murE (LMD38_07555).
- UDP-N-acetylmuramoyl-L-alanyl-gamma-D-glutamyl-meso-2,6-diaminopimelate <=> UDP-N-acetylmuramoyl-L-alanyl-D-glutamyl-6-carboxy-L-lysyl-D-alanyl-D-alanine. ATP + UDP-N-acetylmuramoyl-L-alanyl-gamma-D-glutamyl-meso-2,6-diaminopimelate + D-Alanyl-D-alanine <=> ADP + Orthophosphate + UDP-N-acetylmuramoyl-L-alanyl-D-glutamyl-6-carboxy-L-lysyl-D-alanyl-D-alanine (R04617, EC 6.3.2.10). Catalysed by UDP-N-acetylmuramoyl-tripeptide--D-alanyl-D-alanine ligase: murF (LMD38_24820).
- UDP-N-acetylmuramoyl-L-alanyl-D-glutamyl-6-carboxy-L-lysyl-D-alanyl-D-alanine <=> Undecaprenyl-diphospho-N-acetylmuramoyl-L-alanyl-D-glutamyl-meso-2,6-diaminopimeloyl-D-alanyl-D-alanine. UDP-N-acetylmuramoyl-L-alanyl-D-glutamyl-6-carboxy-L-lysyl-D-alanyl-D-alanine + di-trans,poly-cis-Undecaprenyl phosphate <=> UMP + Undecaprenyl-diphospho-N-acetylmuramoyl-L-alanyl-D-glutamyl-meso-2,6-diaminopimeloyl-D-alanyl-D-alanine (R05630, EC 2.7.8.13). Catalysed by phospho-N-acetylmuramoyl-pentapeptide-transferase: mraY (LMD38_07560).
- Undecaprenyl-diphospho-N-acetylmuramoyl-L-alanyl-D-glutamyl-meso-2,6-diaminopimeloyl-D-alanyl-D-alanine <=> Undecaprenyl-diphospho-N-acetylmuramoyl-(N-acetylglucosamine)-L-alanyl-D-glutamyl-meso-2,6-diaminopimeloyl-D-alanyl-D-alanine. Undecaprenyl-diphospho-N-acetylmuramoyl-L-alanyl-D-glutamyl-meso-2,6-diaminopimeloyl-D-alanyl-D-alanine + UDP-N-acetyl-alpha-D-glucosamine <=> Undecaprenyl-diphospho-N-acetylmuramoyl-(N-acetylglucosamine)-L-alanyl-D-glutamyl-meso-2,6-diaminopimeloyl-D-alanyl-D-alanine + UDP (R05032, EC 2.4.1.227). Catalysed by UDP-N-acetylglucosamine--N-acetylmuramyl-(pentapeptide) pyrophosphoryl-undecaprenol N-acetylglucosamine transferase: murG (LMD38_05715), murG (LMD38_07575).
- Sucrose <=> D-Glucose + D-Fructose. Sucrose + H2O <=> D-Fructose + D-Glucose (R00801, EC 3.2.1.10, 3.2.1.20, 3.2.1.26). Catalysed by oligo-1,6-glucosidase: malL; alpha-glucosidase: LMD38_24000; beta-fructofuranosidase: LMD38_28000.
- alpha,alpha'-Trehalose 6-phosphate <=> D-Glucose. H2O + alpha,alpha'-Trehalose 6-phosphate <=> D-Glucose + D-Glucose 6-phosphate (R00837, EC 3.2.1.93). Catalysed by trehalose-6-phosphate hydrolase: treC (LMD38_22905).
- D-Glucuronolactone <=> D-Glucarate. D-Glucuronolactone + NAD+ + 2 H2O <=> D-Glucarate + NADH + H+ (R02957, EC 1.2.1.3). Catalysed by aldehyde dehydrogenase (NAD+): LMD38_12930, LMD38_19925.
- L-Xylulose <=> L-Xylulose 1-phosphate. ATP + L-Xylulose <=> ADP + L-Xylulose 1-phosphate (R01902, EC 2.7.1.5). Catalysed by rhamnulokinase: LMD38_11290.
- O-Succinyl-L-homoserine <=> 2-Oxobutanoate. O-Succinyl-L-homoserine + H2O <=> 2-Oxobutanoate + Succinate + Ammonia (R00999, EC 2.5.1.48). Catalysed by cystathionine gamma-synthase: metI.
- O-Succinyl-L-homoserine <=> L-Homocysteine. O-Succinyl-L-homoserine + Hydrogen sulfide <=> L-Homocysteine + Succinate (R01288, EC 2.5.1.48). Catalysed by cystathionine gamma-synthase: metI.
- Indole-3-acetaldehyde <=> Indole-3-acetate. Indole-3-acetaldehyde + NAD+ + H2O <=> Indole-3-acetate + NADH + H+ (R02678, EC 1.2.1.3). Catalysed by aldehyde dehydrogenase (NAD+): LMD38_12930, LMD38_19925.
- L-Tryptophan <=> Indolepyruvate. L-Tryptophan + H2O + Oxygen <=> Indolepyruvate + Ammonia + Hydrogen peroxide (R00677, EC 1.4.3.2). Catalysed by L-amino-acid oxidase: LMD38_16465, LMD38_17040.
- (Indol-3-yl)acetamide <=> Indole-3-acetate. (Indol-3-yl)acetamide + H2O <=> Indole-3-acetate + Ammonia (R03096, EC 3.5.1.4). Catalysed by amidase: LMD38_14115, LMD38_16255, LMD38_17055.
- L-Formylkynurenine <=> Formylanthranilate. L-Formylkynurenine + H2O <=> Formylanthranilate + L-Alanine (R03936, EC 3.7.1.3). Catalysed by kynureninase: kynU.
- Formylanthranilate <=> Anthranilate. Formylanthranilate + H2O <=> Formate + Anthranilate (R00988, EC 3.5.1.9). Catalysed by arylformamidase: kynB.
- Anthranilate <=> L-Kynurenine. L-Kynurenine + H2O <=> Anthranilate + L-Alanine (R00987, EC 3.7.1.3). Catalysed by kynureninase: kynU.
- 3-Hydroxyanthranilate <=> Cinnavalininate. 2 3-Hydroxyanthranilate + 4 Oxygen <=> Cinnavalininate + 2 Superoxide + 2 Hydrogen peroxide + 2 H+ (R02670, EC 1.11.1.6). Catalysed by catalase: LMD38_12010, katB (LMD38_20660).
- Nicotinate D-ribonucleotide <=> Nicotinate. Nicotinate D-ribonucleotide + Diphosphate + ADP + Orthophosphate <=> Nicotinate + 5-Phospho-alpha-D-ribose 1-diphosphate + ATP + H2O + H+ (R01724, EC 6.3.4.21). Catalysed by nicotinate phosphoribosyltransferase: LMD38_03470, LMD38_23090.
- Nicotinate D-ribonucleotide <=> Nicotinate D-ribonucleoside. Nicotinate D-ribonucleotide + H2O <=> Nicotinate D-ribonucleoside + Orthophosphate (R03346, EC 3.1.3.5). Catalysed by 5'-nucleotidase: LMD38_06570.
- Nicotinate D-ribonucleoside <=> Nicotinate. Nicotinate D-ribonucleoside + Orthophosphate <=> Nicotinate + alpha-D-Ribose 1-phosphate + H+ (R02295, EC 2.4.2.1). Catalysed by purine-nucleoside phosphorylase: LMD38_06640; purine-nucleoside phosphorylase: deoD.
- NAD+ <=> NADP+. ATP + NAD+ <=> ADP + NADP+ (R00104, EC 2.7.1.23). Catalysed by NAD+ kinase: LMD38_03695, LMD38_20385.
- NAD+ <=> Nicotinamide. NAD+ + Histone N6-acetyl-L-lysine + H2O <=> Nicotinamide + Histone-L-lysine + O-Acetyl-ADP-ribose + H+ (R10633, EC 2.3.1.286). Catalysed by NAD-dependent protein deacetylase/lipoamidase: LMD38_11570.
- NAD+ <=> Nicotinamide. NAD+ + Protein N6-acetyl-L-lysine + H2O <=> Nicotinamide + Protein lysine + O-Acetyl-ADP-ribose + H+ (R10634, EC 2.3.1.286). Catalysed by NAD-dependent protein deacetylase/lipoamidase: LMD38_11570.
- dGDP <=> dGTP. dGTP + Pyruvate <=> dGDP + Phosphoenolpyruvate (R01858, EC 2.7.1.40). Catalysed by pyruvate kinase: pyk, LMD38_10365.
- dGDP <=> dGMP. ATP + dGMP <=> ADP + dGDP (R02090, EC 2.7.4.8). Catalysed by guanylate kinase: gmk.
- dCDP <=> dCMP. ATP + dCMP <=> ADP + dCDP (R01665, EC 2.7.4.25). Catalysed by CMP/dCMP kinase: cmk.
- 4-Methyl-2-oxopentanoate <=> L-Leucine. L-Leucine + H2O + NAD+ <=> 4-Methyl-2-oxopentanoate + Ammonia + NADH + H+ (R01088, EC 1.4.1.9). Catalysed by leucine dehydrogenase: LMD38_06250.
- Links Enzyme N6-(lipoyl)lysine + 4-Methyl-2-oxopentanoate and [Dihydrolipoyllysine-residue (2-methylpropanoyl)transferase] S-(3-methylbutanoyl)dihydrolipoyllysine. 4-Methyl-2-oxopentanoate + Enzyme N6-(lipoyl)lysine <=> [Dihydrolipoyllysine-residue (2-methylpropanoyl)transferase] S-(3-methylbutanoyl)dihydrolipoyllysine + CO2 (R01702, EC 1.2.4.4). Catalysed by 2-oxoisovalerate dehydrogenase E1 component subunit alpha: bfmBAA; 2-oxoisovalerate dehydrogenase E1 component subunit beta: bfmBAB.
- L-Alanine <=> Pyruvate. L-Alanine + NAD+ + H2O <=> Pyruvate + Ammonia + NADH + H+ (R00396, EC 1.4.1.1). Catalysed by alanine dehydrogenase: ald (LMD38_03790), ald (LMD38_23110).
- L-Alanine <=> D-Alanine (R00401, EC 5.1.1.1). Catalysed by alanine racemase: alr (LMD38_16125), alr (LMD38_24790).
- 2,3-Dihydroxytoluene <=> 2-Hydroxy-6-keto-2,4-heptadienoate. 2,3-Dihydroxytoluene + Oxygen <=> 2-Hydroxy-6-keto-2,4-heptadienoate (R04089, EC 1.13.11.2). Catalysed by catechol 2,3-dioxygenase: LMD38_05205, LMD38_09485.
- Formate <=> CO2. Formate + NAD+ <=> H+ + CO2 + NADH (R00519, EC 1.17.1.9). Catalysed by formate dehydrogenase major subunit: fdhF (LMD38_09235), fdhF (LMD38_23125).
- N(omega)-Hydroxyarginine <=> Nitric oxide. 2 N(omega)-Hydroxyarginine + Reduced flavodoxin + 2 Oxygen <=> 2 L-Citrulline + 2 Nitric oxide + Oxidized flavodoxin + 2 H2O (R11713, EC 1.14.14.47). Catalysed by nitric-oxide synthase, bacterial: LMD38_26605.
- 4-Guanidinobutanamide <=> 4-Guanidinobutanoate. 4-Guanidinobutanamide + H2O <=> 4-Guanidinobutanoate + Ammonia (R03180, EC 3.5.1.4). Catalysed by amidase: LMD38_14115, LMD38_16255, LMD38_17055.
- L-Arginine <=> D-Arginine (R00567, EC 5.1.1.10). Catalysed by amino-acid racemase: LMD38_03140, LMD38_15625.
- D-Arginine <=> 5-Guanidino-2-oxopentanoate. D-Arginine + 2-Oxo acid <=> 5-Guanidino-2-oxopentanoate + D-Amino acid (R02924, EC 2.6.1.21). Catalysed by D-alanine transaminase: LMD38_00715, dat.
- L-Arginine <=> N(omega)-Hydroxyarginine. 2 L-Arginine + 2 Reduced flavodoxin + 2 Oxygen <=> 2 N(omega)-Hydroxyarginine + 2 Oxidized flavodoxin + 2 H2O (R11712, EC 1.14.14.47). Catalysed by nitric-oxide synthase, bacterial: LMD38_26605.
- L-Citrulline <=> L-Arginine. 2 L-Arginine + 3 Reduced flavodoxin + 4 Oxygen <=> 2 L-Citrulline + 2 Nitric oxide + 3 Oxidized flavodoxin + 4 H2O (R11711, EC 1.14.14.47). Catalysed by nitric-oxide synthase, bacterial: LMD38_26605.
- Indole <=> L-Tryptophan. L-Serine + Indole <=> L-Tryptophan + H2O (R00674, EC 4.2.1.20). Catalysed by tryptophan synthase alpha chain: trpA; tryptophan synthase beta chain: trpB.
- Pyridoxamine phosphate <=> Pyridoxamine. ATP + Pyridoxamine <=> ADP + Pyridoxamine phosphate (R02493, EC 2.7.1.35). Catalysed by pyridoxine kinase: pdxK.
- D-Glucono-1,5-lactone <=> beta-D-Glucose. beta-D-Glucose + NAD+ <=> D-Glucono-1,5-lactone + NADH + H+ (R01520, EC 1.1.1.47). Catalysed by glucose 1-dehydrogenase: LMD38_03330.
- D-Glucono-1,5-lactone <=> beta-D-Glucose. beta-D-Glucose + NADP+ <=> D-Glucono-1,5-lactone + NADPH + H+ (R01521, EC 1.1.1.47). Catalysed by glucose 1-dehydrogenase: LMD38_03330.
- D-Gluconic acid <=> 6-Phospho-D-gluconate. ATP + D-Gluconic acid <=> ADP + 6-Phospho-D-gluconate (R01737, EC 2.7.1.12). Catalysed by gluconokinase: gntK (LMD38_10105), gntK (LMD38_15395).
- O-Phospho-L-serine <=> L-Cysteine. O-Phospho-L-serine + Hydrogen sulfide <=> L-Cysteine + Orthophosphate (R07274, EC 2.5.1.47). Catalysed by cysteine synthase: cysK.
- Thiamine <=> 5-(2-Hydroxyethyl)-4-methylthiazole + 4-Amino-5-hydroxymethyl-2-methylpyrimidine. Thiamine + H2O <=> 4-Amino-5-hydroxymethyl-2-methylpyrimidine + 5-(2-Hydroxyethyl)-4-methylthiazole + H+ (R02133, EC 3.5.99.2). Catalysed by thiaminase (transcriptional activator TenA): tenA (LMD38_14035), tenA (LMD38_22310).
- N-Formyl-4-amino-5-aminomethyl-2-methylpyrimidine <=> 4-Amino-5-aminomethyl-2-methylpyrimidine. N-Formyl-4-amino-5-aminomethyl-2-methylpyrimidine + H2O <=> 4-Amino-5-aminomethyl-2-methylpyrimidine + Formate (R11313, EC 3.5.1.-). Catalysed by formylaminopyrimidine deformylase: LMD38_23675.
- 4-Amino-5-aminomethyl-2-methylpyrimidine <=> 4-Amino-5-hydroxymethyl-2-methylpyrimidine. 4-Amino-5-aminomethyl-2-methylpyrimidine + H2O <=> 4-Amino-5-hydroxymethyl-2-methylpyrimidine + Ammonia (R09993, EC 3.5.99.2). Catalysed by thiaminase (transcriptional activator TenA): tenA.
- Tryptamine <=> Indole-3-acetaldehyde. Tryptamine + H2O + Oxygen <=> Indole-3-acetaldehyde + Ammonia + Hydrogen peroxide (R02173, EC 1.4.3.4). Catalysed by monoamine oxidase: LMD38_16465, LMD38_17040.
- Thymine <=> Thymidine. Thymidine + Orthophosphate <=> Thymine + 2-Deoxy-D-ribose 1-phosphate (R01570, EC 2.4.2.2). Catalysed by pyrimidine-nucleoside phosphorylase: LMD38_06645, LMD38_17165.
- Thymidine <=> dTMP. ATP + Thymidine <=> ADP + dTMP (R01567, EC 2.7.1.21). Catalysed by thymidine kinase: LMD38_00175.
- Thymidine <=> dTMP. dTMP + H2O <=> Thymidine + Orthophosphate (R01569, EC 3.1.3.5). Catalysed by 5'-nucleotidase: LMD38_06570.
- 7,8-Diaminononanoate <=> 8-Amino-7-(carboxyamino)nonanoate. 7,8-Diaminononanoate + CO2 <=> 8-Amino-7-(carboxyamino)nonanoate (R12933, EC 6.3.3.3). Catalysed by dethiobiotin synthetase: bioD.
- 3-Hydroxypimeloyl-CoA <=> 3-Oxopimeloyl-CoA. 3-Hydroxypimeloyl-CoA + NAD+ <=> 3-Oxopimeloyl-CoA + NADH + H+ (R05305, EC 1.1.1.35). Catalysed by 3-hydroxyacyl-CoA dehydrogenase: LMD38_01785.
- 3-Oxopimeloyl-CoA <=> Glutaryl-CoA. 3-Oxopimeloyl-CoA + CoA <=> Glutaryl-CoA + Acetyl-CoA (R05586, EC 2.3.1.16). Catalysed by acetyl-CoA acyltransferase: LMD38_01790.
- Biotin <=> Biotinyl-5'-AMP. ATP + Biotin <=> Diphosphate + Biotinyl-5'-AMP (R01074, EC 6.3.4.15). Catalysed by BirA family transcriptional regulator, biotin operon repressor / biotin---[acetyl-CoA-carboxylase] ligase: LMD38_18665.
- Biotinyl-5'-AMP <=> Holo-[carboxylase]. Biotinyl-5'-AMP + Apo-[carboxylase] <=> AMP + Holo-[carboxylase] (R05145, EC 6.3.4.15). Catalysed by BirA family transcriptional regulator, biotin operon repressor / biotin---[acetyl-CoA-carboxylase] ligase: LMD38_18665.
- HCO3- <=> CO2. HCO3- + H+ <=> CO2 + H2O (R10092, EC 4.2.1.1). Catalysed by carbonic anhydrase: LMD38_02895.
- Starch <=> Dextrin. Starch <=> Dextrin + Maltose (R02112, EC 3.2.1.133). Catalysed by cyclomaltodextrinase / maltogenic alpha-amylase / neopullulanase: LMD38_07035.
- Cyclomaltodextrin <=> Maltodextrin. Cyclomaltodextrin + H2O <=> Maltodextrin (R03122, EC 3.2.1.54). Catalysed by cyclomaltodextrinase / maltogenic alpha-amylase / neopullulanase: LMD38_07035.
- Maltodextrin <=> Maltose. Maltodextrin + H2O <=> Maltose (R11262, EC 3.2.1.133). Catalysed by cyclomaltodextrinase / maltogenic alpha-amylase / neopullulanase: LMD38_07035.
- Maltose <=> D-Glucose. Maltose + H2O <=> 2 D-Glucose (R00028, EC 3.2.1.20). Catalysed by alpha-glucosidase: LMD38_24000.
- S-Adenosyl-L-homocysteine <=> S-Inosyl-L-homocysteine. S-Adenosyl-L-homocysteine + H2O <=> S-Inosyl-L-homocysteine + Ammonia (R00193, EC 3.5.4.28). Catalysed by 5-methylthioadenosine/S-adenosylhomocysteine deaminase: LMD38_17275.
- Tetrahydrobiopterin <=> 4a-Hydroxytetrahydrobiopterin. L-Phenylalanine + Tetrahydrobiopterin + Oxygen <=> L-Tyrosine + 4a-Hydroxytetrahydrobiopterin (R07211, EC 1.14.16.1). Catalysed by phenylalanine-4-hydroxylase: LMD38_05215.
- 4a-Hydroxytetrahydrobiopterin <=> Dihydrobiopterin. 4a-Hydroxytetrahydrobiopterin <=> Dihydrobiopterin + H2O (R04734, EC 4.2.1.96). Catalysed by 4a-hydroxytetrahydrobiopterin dehydratase: LMD38_05210.
- Tetrahydrobiopterin <=> 7,8-Dihydrobiopterin. Tetrahydrobiopterin + NADP+ <=> 7,8-Dihydrobiopterin + NADPH + H+ (R11765, EC 1.5.1.3). Catalysed by dihydrofolate reductase: dfrA.
- Naringenin 7-O-beta-D-glucoside <=> Naringin. Naringin + H2O <=> Naringenin 7-O-beta-D-glucoside + beta-L-Rhamnose (R13064, EC 3.2.1.40). Catalysed by alpha-L-rhamnosidase: LMD38_15570.
- Tyramine <=> 4-Hydroxyphenylacetaldehyde. Tyramine + H2O + Oxygen <=> 4-Hydroxyphenylacetaldehyde + Ammonia + Hydrogen peroxide (R02382, EC 1.4.3.4). Catalysed by monoamine oxidase: LMD38_16465, LMD38_17040.
- N-Acylsphingosine <=> Sphingomyelin. Sphingomyelin + H2O <=> N-Acylsphingosine + Choline phosphate (R02541, EC 3.1.4.12). Catalysed by sphingomyelin phosphodiesterase: sph (LMD38_22670).
- Reduced FMN <=> FMN. Reduced FMN + NADP+ <=> FMN + NADPH + H+ (R05706, EC 1.5.1.38). Catalysed by FMN reductase (NADPH): nfsA (LMD38_18305).
- S-(Hydroxymethyl)glutathione <=> S-Formylglutathione. S-(Hydroxymethyl)glutathione + NAD+ <=> S-Formylglutathione + NADH + H+ (R06983, EC 1.1.1.284). Catalysed by S-(hydroxymethyl)glutathione dehydrogenase / alcohol dehydrogenase: LMD38_11435, LMD38_28110.
- S-Formylglutathione <=> Formate. S-Formylglutathione + H2O <=> Formate + Glutathione (R00527, EC 3.1.2.12). Catalysed by S-formylglutathione hydrolase: fghA (LMD38_28105).
- Molybdoenzyme molybdenum cofactor <=> Guanylyl molybdenum cofactor. Molybdoenzyme molybdenum cofactor + GTP <=> Guanylyl molybdenum cofactor + Diphosphate (R11581, EC 2.7.7.77). Catalysed by molybdenum cofactor guanylyltransferase: LMD38_03095.
- Dopamine <=> 3,4-Dihydroxyphenylacetaldehyde. Dopamine + H2O + Oxygen <=> 3,4-Dihydroxyphenylacetaldehyde + Ammonia + Hydrogen peroxide (R04300, EC 1.4.3.4). Catalysed by monoamine oxidase: LMD38_16465, LMD38_17040.
- 3-Methoxytyramine <=> 3-Methoxy-4-hydroxyphenylacetaldehyde. 3-Methoxytyramine + H2O + Oxygen <=> 3-Methoxy-4-hydroxyphenylacetaldehyde + Hydrogen peroxide + Ammonia (R04890, EC 1.4.3.4). Catalysed by monoamine oxidase: LMD38_16465, LMD38_17040.
- 5-Oxoproline <=> L-Glutamate. ATP + 5-Oxoproline + 2 H2O <=> ADP + Orthophosphate + L-Glutamate (R00251, EC 3.5.2.9). Catalysed by 5-oxoprolinase (ATP-hydrolysing) subunit A: pxpA (LMD38_11550).
- Propanoate <=> Propanoyl-CoA. ATP + Propanoate + CoA <=> AMP + Diphosphate + Propanoyl-CoA (R00925, EC 6.2.1.1). Catalysed by acetyl-CoA synthetase: acsA, LMD38_03680, LMD38_14335.
- Propanoate <=> Propanoyl phosphate. ATP + Propanoate <=> ADP + Propanoyl phosphate (R01353, EC 2.7.2.1). Catalysed by acetate kinase: ackA.
- D-Galactosamine 6-phosphate <=> D-Tagatose 6-phosphate. D-Galactosamine 6-phosphate + H2O <=> D-Tagatose 6-phosphate + Ammonia (R08365, EC 3.5.99.-). Catalysed by D-galactosamine 6-phosphate deaminase/isomerase: LMD38_16570.
- D-Tagatose 6-phosphate <=> D-Tagatose 1,6-bisphosphate. D-Tagatose 6-phosphate + ATP <=> D-Tagatose 1,6-bisphosphate + ADP (R03236, EC 2.7.1.11, 2.7.1.144). Catalysed by 6-phosphofructokinase 1: pfkA; tagatose 6-phosphate kinase: LMD38_16560, pfkB (LMD38_17490).
- D-Tagatose 1,6-bisphosphate <=> D-Glyceraldehyde 3-phosphate. D-Tagatose 1,6-bisphosphate <=> Glycerone phosphate + D-Glyceraldehyde 3-phosphate (R01069, EC 4.1.2.40). Catalysed by tagatose 1,6-diphosphate aldolase: lacD (LMD38_16555); tagatose 1,6-diphosphate aldolase GatY/KbaY: LMD38_17495.
- D-Tagatose 6-phosphate <=> D-Tagatose 1,6-bisphosphate. CTP + D-Tagatose 6-phosphate <=> CDP + D-Tagatose 1,6-bisphosphate (R03237, EC 2.7.1.11). Catalysed by 6-phosphofructokinase 1: pfkA.
- D-Tagatose 6-phosphate <=> D-Tagatose 1,6-bisphosphate. UTP + D-Tagatose 6-phosphate <=> UDP + D-Tagatose 1,6-bisphosphate (R03238, EC 2.7.1.11). Catalysed by 6-phosphofructokinase 1: pfkA.
- D-Tagatose 6-phosphate <=> D-Tagatose 1,6-bisphosphate. ITP + D-Tagatose 6-phosphate <=> IDP + D-Tagatose 1,6-bisphosphate (R03239, EC 2.7.1.11). Catalysed by 6-phosphofructokinase 1: pfkA.
- myo-Inositol 4-phosphate <=> myo-Inositol. myo-Inositol 4-phosphate + H2O <=> myo-Inositol + Orthophosphate (R01186, EC 3.1.3.25). Catalysed by myo-inositol-1(or 4)-monophosphatase: LMD38_07325.
- Agmatine <=> N-Carbamoylputrescine. Agmatine + H2O <=> N-Carbamoylputrescine + Ammonia (R01416, EC 3.5.3.12). Catalysed by agmatine deiminase: LMD38_09635.
- 4-Aminobutyraldehyde <=> 4-Aminobutanoate. 4-Aminobutyraldehyde + NADP+ + H2O <=> 4-Aminobutanoate + NADPH + H+ (R01986, EC 1.2.1.3). Catalysed by aldehyde dehydrogenase (NAD+): LMD38_12930, LMD38_19925.
- 4-Aminobutyraldehyde <=> 4-Aminobutanoate. 4-Aminobutyraldehyde + NAD+ + H2O <=> 4-Aminobutanoate + NADH + H+ (R02549, EC 1.2.1.3). Catalysed by aldehyde dehydrogenase (NAD+): LMD38_12930, LMD38_19925.
- Putrescine <=> N-Acetylputrescine. Acetyl-CoA + Putrescine <=> CoA + N-Acetylputrescine (R01154, EC 2.3.1.57). Catalysed by diamine N-acetyltransferase: speG (LMD38_01420), LMD38_13605, LMD38_16445.
- 5-Hydroxy-N-formylkynurenine <=> 5-Hydroxykynurenine. 5-Hydroxy-N-formylkynurenine + H2O <=> 5-Hydroxykynurenine + Formate (R04911, EC 3.5.1.9). Catalysed by arylformamidase: kynB.
- L-Noradrenaline <=> 3,4-Dihydroxymandelaldehyde. L-Noradrenaline + H2O + Oxygen <=> 3,4-Dihydroxymandelaldehyde + Ammonia + Hydrogen peroxide (R02532, EC 1.4.3.4). Catalysed by monoamine oxidase: LMD38_16465, LMD38_17040.
- 3,4-Dihydroxymandelaldehyde <=> L-Adrenaline. L-Adrenaline + H2O + Oxygen <=> 3,4-Dihydroxymandelaldehyde + Methylamine + Hydrogen peroxide (R02919, EC 1.4.3.4). Catalysed by monoamine oxidase: LMD38_16465, LMD38_17040.
- L-Metanephrine <=> 3-Methoxy-4-hydroxyphenylglycolaldehyde. L-Metanephrine + H2O + Oxygen <=> 3-Methoxy-4-hydroxyphenylglycolaldehyde + Hydrogen peroxide + Methylamine (R04894, EC 1.4.3.4). Catalysed by monoamine oxidase: LMD38_16465, LMD38_17040.
- 3,4-Dihydroxymandelaldehyde <=> 3,4-Dihydroxyphenylethyleneglycol. 3,4-Dihydroxyphenylethyleneglycol + NAD+ <=> 3,4-Dihydroxymandelaldehyde + NADH + H+ (R04880, EC 1.1.1.1). Catalysed by S-(hydroxymethyl)glutathione dehydrogenase / alcohol dehydrogenase: LMD38_11435, LMD38_28110; acetaldehyde dehydrogenase / alcohol dehydrogenase: adhE; alcohol dehydrogenase, propanol-preferring: adhP.
- L-Normetanephrine <=> 3-Methoxy-4-hydroxyphenylglycolaldehyde. L-Normetanephrine + H2O + Oxygen <=> 3-Methoxy-4-hydroxyphenylglycolaldehyde + Ammonia + Hydrogen peroxide (R04893, EC 1.4.3.4). Catalysed by monoamine oxidase: LMD38_16465, LMD38_17040.
- L-Glutamate 5-semialdehyde <=> L-Glutamate. L-Glutamate 5-semialdehyde + NAD+ + H2O <=> L-Glutamate + NADH + H+ (R00245, EC 1.2.1.88). Catalysed by 1-pyrroline-5-carboxylate dehydrogenase: pruA.
- 3'-Phosphoadenylyl sulfate <=> Adenylyl sulfate. 3'-Phosphoadenylyl sulfate + H2O <=> Adenylyl sulfate + Orthophosphate (R00508, EC 3.1.3.7). Catalysed by bifunctional oligoribonuclease and PAP phosphatase NrnA: LMD38_03890.
- Raffinose <=> Melibiose. Raffinose + H2O <=> Melibiose + D-Fructose (R02410, EC 3.2.1.26). Catalysed by beta-fructofuranosidase: LMD38_28000.
- Stachyose <=> D-Gal alpha 1->6D-Gal alpha 1->6D-Glucose. Stachyose + H2O <=> D-Gal alpha 1->6D-Gal alpha 1->6D-Glucose + D-Fructose (R03635, EC 3.2.1.26). Catalysed by beta-fructofuranosidase: LMD38_28000.
- sn-Glycerol 3-phosphate <=> Glycerone phosphate. sn-Glycerol 3-phosphate + NAD+ <=> Glycerone phosphate + NADH + H+ (R00842, EC 1.1.1.94). Catalysed by glycerol-3-phosphate dehydrogenase (NAD(P)+): gpsA (LMD38_18825).
- sn-Glycerol 3-phosphate <=> Glycerone phosphate. sn-Glycerol 3-phosphate + NADP+ <=> Glycerone phosphate + NADPH + H+ (R00844, EC 1.1.1.94). Catalysed by glycerol-3-phosphate dehydrogenase (NAD(P)+): gpsA.
- sn-Glycerol 3-phosphate <=> Glycerol. ATP + Glycerol <=> ADP + sn-Glycerol 3-phosphate (R00847, EC 2.7.1.30). Catalysed by glycerol kinase: glpK (LMD38_21280).
- sn-Glycerol 3-phosphate <=> Glycerone phosphate. sn-Glycerol 3-phosphate + FAD <=> Glycerone phosphate + FADH2 (R00848, EC 1.1.5.3). Catalysed by glycerol-3-phosphate dehydrogenase: glpD (LMD38_21275).
- sn-Glycerol 3-phosphate <=> 1-Acyl-sn-glycerol 3-phosphate. Acyl phosphate + sn-Glycerol 3-phosphate <=> 1-Acyl-sn-glycerol 3-phosphate + Orthophosphate (R12241, EC 2.3.1.275). Catalysed by acyl phosphate:glycerol-3-phosphate acyltransferase: plsY (LMD38_09080).
- 1,2-Diacyl-sn-glycerol <=> Phosphatidate. ATP + 1,2-Diacyl-sn-glycerol <=> ADP + Phosphatidate (R02240, EC 2.7.1.107). Catalysed by diacylglycerol kinase (ATP): LMD38_24290.
- 1,2-Diacyl-sn-glycerol <=> 3-D-Glucosyl-1,2-diacylglycerol. UDP-glucose + 1,2-Diacyl-sn-glycerol <=> UDP + 3-D-Glucosyl-1,2-diacylglycerol (R02689, EC 2.4.1.315). Catalysed by processive 1,2-diacylglycerol beta-glucosyltransferase: LMD38_23595.
- 3-D-Glucosyl-1,2-diacylglycerol <=> Diglucosyldiacylglycerol. 3-D-Glucosyl-1,2-diacylglycerol + UDP-glucose <=> Diglucosyldiacylglycerol + UDP (R04377, EC 2.4.1.315). Catalysed by processive 1,2-diacylglycerol beta-glucosyltransferase: LMD38_23595.
- Diglucosyldiacylglycerol <=> Glycerophosphoglycoglycerolipid. Phosphatidylglycerol + Diglucosyldiacylglycerol <=> 1,2-Diacyl-sn-glycerol + Glycerophosphoglycoglycerolipid (R05081, EC 2.7.8.20). Catalysed by lipoteichoic acid synthase: LMD38_00720, LMD38_08305, LMD38_12375, LMD38_19260.
- alpha-Kojibiosyldiacylglycerol <=> Glycerophosphoglycoglycerolipid. Phosphatidylglycerol + alpha-Kojibiosyldiacylglycerol <=> 1,2-Diacyl-sn-glycerol + Glycerophosphoglycoglycerolipid (R10849, EC 2.7.8.20). Catalysed by lipoteichoic acid synthase: LMD38_00720, LMD38_08305, LMD38_12375, LMD38_19260.
- N-Acetyl-D-glucosamine 6-phosphate <=> D-Glucosamine 6-phosphate. N-Acetyl-D-glucosamine 6-phosphate + H2O <=> D-Glucosamine 6-phosphate + Acetate (R02059, EC 3.5.1.25). Catalysed by N-acetylglucosamine-6-phosphate deacetylase: nagA (LMD38_06810), nagA (LMD38_16565), nagA (LMD38_17500).
- N-Acetyl-D-glucosamine 6-phosphate <=> N-Acetylmuramic acid 6-phosphate. (R)-Lactate + N-Acetyl-D-glucosamine 6-phosphate <=> N-Acetylmuramic acid 6-phosphate + H2O (R08555, EC 4.2.1.126). Catalysed by N-acetylmuramic acid 6-phosphate etherase: murQ (LMD38_21860).
- 3-(Methylthio)propanoate <=> 1,2-Dihydroxy-5-(methylthio)pent-1-en-3-one. 1,2-Dihydroxy-5-(methylthio)pent-1-en-3-one + Oxygen <=> 3-(Methylthio)propanoate + Formate + CO (R07363, EC 1.13.11.53). Catalysed by 1,2-dihydroxy-3-keto-5-methylthiopentene dioxygenase: LMD38_06890.
- CDP-diacylglycerol <=> Phosphatidylglycerophosphate. CDP-diacylglycerol + sn-Glycerol 3-phosphate <=> CMP + Phosphatidylglycerophosphate (R01801, EC 2.7.8.5). Catalysed by CDP-diacylglycerol---glycerol-3-phosphate 3-phosphatidyltransferase: pgsA (LMD38_08215).
- Cardiolipin <=> Phosphatidylglycerol. 2 Phosphatidylglycerol <=> Cardiolipin + Glycerol (R07390, EC 2.7.8.-). Catalysed by cardiolipin synthase A/B: cls (LMD38_16340), LMD38_28205.
- D-Glucose 6-phosphate <=> D-Glucose. ATP + D-Glucose <=> ADP + D-Glucose 6-phosphate (R00299, EC 2.7.1.2). Catalysed by glucokinase: glcK, LMD38_16575, LMD38_17485.
- D-Glucose 6-phosphate <=> D-Fructose 6-phosphate (R00771, EC 5.3.1.9). Catalysed by glucose-6-phosphate isomerase: LMD38_02350.
- D-Ornithine <=> 5-Amino-2-oxopentanoic acid. D-Ornithine + 2-Oxo acid <=> 5-Amino-2-oxopentanoic acid + D-Amino acid (R02459, EC 2.6.1.21). Catalysed by D-alanine transaminase: LMD38_00715, dat.
- Cys-Gly <=> Glycine + L-Cysteine. Cys-Gly + H2O <=> L-Cysteine + Glycine (R00899, EC 3.4.11.1, 3.4.13.-). Catalysed by leucyl aminopeptidase: pepA (LMD38_02235); dipeptidase D: pepD (LMD38_14440).
- R-S-Cysteinylglycine <=> S-Substituted L-cysteine. R-S-Cysteinylglycine + H2O <=> S-Substituted L-cysteine + Glycine (R04951, EC 3.4.11.1, 3.4.13.-). Catalysed by leucyl aminopeptidase: pepA; dipeptidase D: pepD.
- Glutathione disulfide <=> Glutathione. Hydrogen peroxide + 2 Glutathione <=> Glutathione disulfide + 2 H2O (R00274, EC 1.11.1.9). Catalysed by glutathione peroxidase: bsaA (LMD38_15845).
- L-Fucose <=> L-Fuculose (R03163, EC 5.3.1.25, 5.3.1.3). Catalysed by L-fucose/D-arabinose isomerase: LMD38_11295.
- L-Fuculose 1-phosphate <=> Glycerone phosphate. L-Fuculose 1-phosphate <=> Glycerone phosphate + (S)-Lactaldehyde (R02262, EC 4.1.2.17). Catalysed by L-fuculose-phosphate aldolase: LMD38_11285, LMD38_24150.
- Nitroalkane <=> Nitrite. Ethylnitronate + Oxygen + Reduced FMN <=> Acetaldehyde + Nitrite + FMN + H2O (R00025, EC 1.13.12.16). Catalysed by nitronate monooxygenase: LMD38_19505.
- Peptide <=> L-Proline. Peptide + H2O <=> L-Proline + Peptide (R00135, EC 3.4.11.5). Catalysed by proline iminopeptidase: LMD38_13555, LMD38_15655.
- L-Asparagine <=> L-Aspartate. ATP + L-Aspartate + Ammonia <=> AMP + Diphosphate + L-Asparagine (R00483, EC 6.3.1.1). Catalysed by aspartate--ammonia ligase: asnA (LMD38_17595).

The pathway described above: Metabolic pathways - Bacillus pacificus
KEGG pathway bpac01100
